Organism: Homo sapiens
Category: Metabolite Pathway / Metabolic

## Description
A triglyceride (TG, triacylglycerol, TAG, or triacylglyceride) is an ester derived from glycerol and three fatty acids. Triglycerides are the main constituents of body fat in humans and other animals, as well as vegetable fat. They are also present in the blood to enable the bidirectional transference of adipose fat and blood glucose from the liver, and are a major component of human skin oils. (Wikipedia) De novo biosynthesis of triglycerides is also known as the phosphatidic acid pathway, and it is mainly associated with the liver and adipose tissue. All membrane-localized enzymes are coloured dark green in the image. First, dihydroxyacetone phosphate (or glycerone phosphate) from glycolysis is used by the cytosolic enzyme glycerol-3-phosphate dehydrogenase [NAD(+)] to synthesize sn-glycerol 3-phosphate. Second, the mitochondrial outer membrane enzyme glycerol-3-phosphate acyltransferase esterifies an acyl-group to the sn-1 position of sn-glycerol 3-phosphate to form 1-acyl-sn-glycerol 3-phosphate (lysophosphatidic acid or LPA). The next three steps are localized to the endoplasmic reticulum membrane. The enzyme 1-acyl-sn-glycerol-3-phosphate acyltransferase converts LPA into phosphatidic acid (1,2-diacyl-sn-glycerol 3-phosphate) by esterifying an acyl-group to the sn-2 position of the glycerol backbone. Next, magnesium-dependent phosphatidate phosphatase catalyzes the conversion of phosphatidic acid into diacylglycerol. Last, the enzyme diacylglycerol O-acyltransferase synthesizes triacylglycerol from diacylglycerol and a fatty acyl-CoA.

## Reactions
1. NADH + Dihydroxyacetone phosphate + Hydrogen Ion => NAD + Glycerol 3-phosphate; catalyst: Glycerol-3-phosphate dehydrogenase [NAD(+)], cytoplasmic (GPD1)
2. Eicosanoyl-CoA + Glycerol 3-phosphate => Coenzyme A + LPA(20:0/0:0); catalyst: Glycerol-3-phosphate acyltransferase 1, mitochondrial (GPAM)
3. LPA(20:0/0:0) + Decanoyl-CoA => Coenzyme A + PA(20:0/10:0); catalyst: 1-acyl-sn-glycerol-3-phosphate acyltransferase alpha (AGPAT1)
4. Water + PA(20:0/10:0) => DG(20:0/10:0/0:0) + Phosphate; catalyst: Phosphatidate phosphatase LPIN1 (LPIN1)
5. DG(20:0/10:0/0:0) + Isononadecanoyl-CoA => Coenzyme A + TG(20:0/10:0/i-19:0); catalyst: Diacylglycerol O-acyltransferase 1 (DGAT1)

## Linked pathways
Glycolysis via Dihydroxyacetone phosphate

## Proteins
Glycerol-3-phosphate acyltransferase 1, mitochondrial (GPAM, Q9HCL2); Glycerol-3-phosphate dehydrogenase [NAD(+)], cytoplasmic (GPD1, P21695); 1-acyl-sn-glycerol-3-phosphate acyltransferase alpha (AGPAT1, Q99943); Diacylglycerol O-acyltransferase 1 (DGAT1, O75907); Phosphatidate phosphatase LPIN1 (LPIN1, Q14693)

## Metabolites
Coenzyme A; DG(20:0/10:0/0:0); Decanoyl-CoA; Dihydroxyacetone phosphate; Eicosanoyl-CoA; Glycerol 3-phosphate; Hydrogen Ion; Isononadecanoyl-CoA; LPA(20:0/0:0); NAD; NADH; PA(20:0/10:0); Phosphate; TG(20:0/10:0/i-19:0); Water

## References
PMID 18238778, PMID 21873652, PMID 16214399, PMID 8944226, PMID 24549054, PMID 7772607, PMID 14702039, PMID 17974005

Pathway: De Novo Triacylglycerol Biosynthesis TG(20:0/10:0/i-19:0) (SMP0033613, PW034515)